Pathway: Biosynthesis of amino acids - Planococcus rifietoensis
KEGG pathway prt01230
Organism: Planococcus rifietoensis (Prokaryotes > Bacteria > Bacilli > Planococcus)
The steps and any description are KEGG's general ones. This genome's genes are matched to them by orthology.
Class: Pathway map

[Valine/isoleucine biosynthesis, pyruvate => valine / 2-oxobutanoate => isoleucine (module M00019, complete in this genome)]
Step 1: Pyruvate => (S)-2-Acetolactate. (S)-2-Acetolactate + CO2 <=> 2 Pyruvate (R00226, EC 2.2.1.6). Catalysed by acetolactate synthase I/II/III large subunit: AUC31_09685; acetolactate synthase I/III small subunit: AUC31_09680.
Step 2: (S)-2-Acetolactate <=> 3-Hydroxy-3-methyl-2-oxobutanoic acid (R05071, EC 1.1.1.86). Catalysed by ketol-acid reductoisomerase: AUC31_09675.
Step 3: 3-Hydroxy-3-methyl-2-oxobutanoic acid => (R)-2,3-Dihydroxy-3-methylbutanoate. (R)-2,3-Dihydroxy-3-methylbutanoate + NADP+ <=> 3-Hydroxy-3-methyl-2-oxobutanoic acid + NADPH + H+ (R04440, EC 1.1.1.86). Catalysed by ketol-acid reductoisomerase: AUC31_09675.
- Alternative to steps 2-3: (S)-2-Acetolactate => (R)-2,3-Dihydroxy-3-methylbutanoate. (R)-2,3-Dihydroxy-3-methylbutanoate + NADP+ <=> (S)-2-Acetolactate + NADPH + H+ (R04439, EC 1.1.1.86). Catalysed by ketol-acid reductoisomerase: AUC31_09675.
Step 4: (R)-2,3-Dihydroxy-3-methylbutanoate => 3-Methyl-2-oxobutanoic acid. (R)-2,3-Dihydroxy-3-methylbutanoate <=> 3-Methyl-2-oxobutanoic acid + H2O (R04441, EC 4.2.1.9). Catalysed by dihydroxy-acid dehydratase: AUC31_05535.
Step 5: 3-Methyl-2-oxobutanoic acid <=> L-Valine. L-Valine + 2-Oxoglutarate <=> 3-Methyl-2-oxobutanoic acid + L-Glutamate (R01214, EC 2.6.1.42). Catalysed by branched-chain amino acid aminotransferase: AUC31_09690, AUC31_10805.
Step 6: New starting compound: 2-Oxobutanoate => (S)-2-Aceto-2-hydroxybutanoate. Pyruvate + 2-Oxobutanoate <=> (S)-2-Aceto-2-hydroxybutanoate + CO2 (R08648, EC 2.2.1.6). Catalysed by acetolactate synthase I/II/III large subunit: AUC31_09685; acetolactate synthase I/III small subunit: AUC31_09680.
Step 7: (S)-2-Aceto-2-hydroxybutanoate <=> (R)-3-Hydroxy-3-methyl-2-oxopentanoate (R05069, EC 1.1.1.86). Catalysed by ketol-acid reductoisomerase: AUC31_09675.
Step 8: (R)-3-Hydroxy-3-methyl-2-oxopentanoate => (R)-2,3-Dihydroxy-3-methylpentanoate. (R)-2,3-Dihydroxy-3-methylpentanoate + NADP+ <=> (R)-3-Hydroxy-3-methyl-2-oxopentanoate + NADPH + H+ (R05068, EC 1.1.1.86). Catalysed by ketol-acid reductoisomerase: AUC31_09675.
Step 9: (R)-2,3-Dihydroxy-3-methylpentanoate => (S)-3-Methyl-2-oxopentanoic acid. (R)-2,3-Dihydroxy-3-methylpentanoate <=> (S)-3-Methyl-2-oxopentanoic acid + H2O (R05070, EC 4.2.1.9). Catalysed by dihydroxy-acid dehydratase: AUC31_05535.
Step 10: (S)-3-Methyl-2-oxopentanoic acid <=> L-Isoleucine. L-Isoleucine + 2-Oxoglutarate <=> (S)-3-Methyl-2-oxopentanoic acid + L-Glutamate (R02199, EC 2.6.1.42). Catalysed by branched-chain amino acid aminotransferase: AUC31_09690, AUC31_10805.

[Lysine biosynthesis, acetyl-DAP pathway, aspartate => lysine (module M00525, complete in this genome)]
Step 1: L-Aspartate => 4-Phospho-L-aspartate. ATP + L-Aspartate <=> ADP + 4-Phospho-L-aspartate (R00480, EC 2.7.2.4). Catalysed by aspartate kinase: AUC31_03250, AUC31_16035.
Step 2: 4-Phospho-L-aspartate => L-Aspartate 4-semialdehyde. L-Aspartate 4-semialdehyde + Orthophosphate + NADP+ <=> 4-Phospho-L-aspartate + NADPH + H+ (R02291, EC 1.2.1.11). Catalysed by aspartate-semialdehyde dehydrogenase: AUC31_00245.
Step 3: L-Aspartate 4-semialdehyde => (2S,4S)-4-Hydroxy-2,3,4,5-tetrahydrodipicolinate. L-Aspartate 4-semialdehyde + Pyruvate <=> (2S,4S)-4-Hydroxy-2,3,4,5-tetrahydrodipicolinate + H2O (R10147, EC 4.3.3.7). Catalysed by 4-hydroxy-tetrahydrodipicolinate synthase: AUC31_12495.
Step 4: (2S,4S)-4-Hydroxy-2,3,4,5-tetrahydrodipicolinate => 2,3,4,5-Tetrahydrodipicolinate. 2,3,4,5-Tetrahydrodipicolinate + NAD+ + H2O <=> (2S,4S)-4-Hydroxy-2,3,4,5-tetrahydrodipicolinate + NADH + H+ (R04198, EC 1.17.1.8). Catalysed by 4-hydroxy-tetrahydrodipicolinate reductase: AUC31_00760. Alternatively: 2,3,4,5-Tetrahydrodipicolinate + NADP+ + H2O <=> (2S,4S)-4-Hydroxy-2,3,4,5-tetrahydrodipicolinate + NADPH + H+ (R04199, EC 1.17.1.8). Catalysed by 4-hydroxy-tetrahydrodipicolinate reductase: AUC31_00760.
Step 5: 2,3,4,5-Tetrahydrodipicolinate => N-Acetyl-L-2-amino-6-oxopimelate. 2,3,4,5-Tetrahydrodipicolinate + Acetyl-CoA + H2O <=> N-Acetyl-L-2-amino-6-oxopimelate + CoA (R04364, EC 2.3.1.89). Catalysed by tetrahydrodipicolinate N-acetyltransferase: AUC31_16655.
Step 6: N-Acetyl-L-2-amino-6-oxopimelate => N6-Acetyl-LL-2,6-diaminoheptanedioate. N6-Acetyl-LL-2,6-diaminoheptanedioate + 2-Oxoglutarate <=> N-Acetyl-L-2-amino-6-oxopimelate + L-Glutamate (R04467, EC 2.6.1.-). Catalysed by aminotransferase: AUC31_16020.
Step 7: N6-Acetyl-LL-2,6-diaminoheptanedioate => LL-2,6-Diaminoheptanedioate. N6-Acetyl-LL-2,6-diaminoheptanedioate + H2O <=> Acetate + LL-2,6-Diaminoheptanedioate (R02733, EC 3.5.1.47). Catalysed by N-acetyldiaminopimelate deacetylase: AUC31_16660.
Step 8: LL-2,6-Diaminoheptanedioate <=> meso-2,6-Diaminoheptanedioate (R02735, EC 5.1.1.7). Catalysed by diaminopimelate epimerase: AUC31_01155.
Step 9: meso-2,6-Diaminoheptanedioate => L-Lysine. meso-2,6-Diaminoheptanedioate <=> L-Lysine + CO2 (R00451, EC 4.1.1.20). Catalysed by diaminopimelate decarboxylase: AUC31_00495.

[Methionine biosynthesis, aspartate => homoserine => methionine (module M00017, complete in this genome)]
Step 1: L-Aspartate => 4-Phospho-L-aspartate. Reaction R00480 (AUC31_03250, AUC31_16035), as in step 1 of module M00525.
Step 2: 4-Phospho-L-aspartate => L-Aspartate 4-semialdehyde. Reaction R02291 (AUC31_00245), as in step 2 of module M00525.
Step 3: L-Aspartate 4-semialdehyde => L-Homoserine. L-Homoserine + NAD+ <=> L-Aspartate 4-semialdehyde + NADH + H+ (R01773, EC 1.1.1.3). Catalysed by homoserine dehydrogenase: AUC31_05545, AUC31_16040. Alternatively: L-Homoserine + NADP+ <=> L-Aspartate 4-semialdehyde + NADPH + H+ (R01775, EC 1.1.1.3). Catalysed by homoserine dehydrogenase: AUC31_05545, AUC31_16040.
Step 4: L-Homoserine => O-Succinyl-L-homoserine. Succinyl-CoA + L-Homoserine <=> CoA + O-Succinyl-L-homoserine (R01777, EC 2.3.1.46). Catalysed by homoserine O-acetyltransferase/O-succinyltransferase: AUC31_13485.
Step 5: O-Succinyl-L-homoserine => L-Cystathionine. O-Succinyl-L-homoserine + L-Cysteine <=> L-Cystathionine + Succinate (R03260, EC 2.5.1.48). Catalysed by cystathionine gamma-synthase: AUC31_05555, AUC31_15790, AUC31_16245.
Step 6: From the product of step 3: L-Homoserine => O-Phospho-L-homoserine. ATP + L-Homoserine <=> ADP + O-Phospho-L-homoserine (R01771, EC 2.7.1.39). Catalysed by homoserine kinase: AUC31_16050.
Step 7: O-Phospho-L-homoserine => L-Cystathionine. Reaction R13363. No gene is listed for this step.
Step 8: L-Cystathionine => L-Homocysteine. L-Cystathionine + H2O <=> L-Homocysteine + Ammonia + Pyruvate (R01286, EC 4.4.1.13). Catalysed by cysteine-S-conjugate beta-lyase: AUC31_15785; cysteine-S-conjugate beta-lyase: AUC31_04110, AUC31_15400.
Step 9: L-Homocysteine => L-Methionine. 5-Methyltetrahydrofolate + L-Homocysteine <=> Tetrahydrofolate + L-Methionine (R00946, EC 2.1.1.13). Catalysed by 5-methyltetrahydrofolate--homocysteine methyltransferase: AUC31_07200; methionine synthase / methylenetetrahydrofolate reductase (NADH): AUC31_07205.

[Histidine biosynthesis, PRPP => histidine (module M00026, complete in this genome)]
Step 1: 5-Phospho-alpha-D-ribose 1-diphosphate => 1-(5-Phospho-D-ribosyl)-ATP. 1-(5-Phospho-D-ribosyl)-ATP + Diphosphate <=> ATP + 5-Phospho-alpha-D-ribose 1-diphosphate (R01071, EC 2.4.2.17). Catalysed by ATP phosphoribosyltransferase: AUC31_04555; ATP phosphoribosyltransferase regulatory subunit: AUC31_04560.
Step 2: 1-(5-Phospho-D-ribosyl)-ATP => Phosphoribosyl-AMP. 1-(5-Phospho-D-ribosyl)-ATP + H2O <=> Phosphoribosyl-AMP + Diphosphate (R04035, EC 3.6.1.31). Catalysed by phosphoribosyl-AMP cyclohydrolase / phosphoribosyl-ATP pyrophosphohydrolase: AUC31_04525.
Step 3: Phosphoribosyl-AMP => 5-(5-Phospho-D-ribosylaminoformimino)-1-(5-phosphoribosyl)-imidazole-4-carboxamide. Phosphoribosyl-AMP + H2O <=> 5-(5-Phospho-D-ribosylaminoformimino)-1-(5-phosphoribosyl)-imidazole-4-carboxamide (R04037, EC 3.5.4.19). Catalysed by phosphoribosyl-AMP cyclohydrolase / phosphoribosyl-ATP pyrophosphohydrolase: AUC31_04525.
Step 4: 5-(5-Phospho-D-ribosylaminoformimino)-1-(5-phosphoribosyl)-imidazole-4-carboxamide <=> N-(5'-Phospho-D-1'-ribulosylformimino)-5-amino-1-(5''-phospho-D-ribosyl)-4-imidazolecarboxamide (R04640, EC 5.3.1.16). Catalysed by phosphoribosylformimino-5-aminoimidazole carboxamide ribotide isomerase: AUC31_04535.
Step 5: N-(5'-Phospho-D-1'-ribulosylformimino)-5-amino-1-(5''-phospho-D-ribosyl)-4-imidazolecarboxamide => D-erythro-1-(Imidazol-4-yl)glycerol 3-phosphate. N-(5'-Phospho-D-1'-ribulosylformimino)-5-amino-1-(5''-phospho-D-ribosyl)-4-imidazolecarboxamide + L-Glutamine <=> D-erythro-1-(Imidazol-4-yl)glycerol 3-phosphate + 1-(5'-Phosphoribosyl)-5-amino-4-imidazolecarboxamide + L-Glutamate (R04558, EC 4.3.2.10). Catalysed by imidazole glycerol-phosphate synthase subunit HisF: AUC31_04530; imidazole glycerol-phosphate synthase subunit HisH: hisH (AUC31_04540).
Step 6: D-erythro-1-(Imidazol-4-yl)glycerol 3-phosphate => 3-(Imidazol-4-yl)-2-oxopropyl phosphate. D-erythro-1-(Imidazol-4-yl)glycerol 3-phosphate <=> 3-(Imidazol-4-yl)-2-oxopropyl phosphate + H2O (R03457, EC 4.2.1.19). Catalysed by imidazoleglycerol-phosphate dehydratase: AUC31_04545.
Step 7: 3-(Imidazol-4-yl)-2-oxopropyl phosphate => L-Histidinol phosphate. L-Histidinol phosphate + 2-Oxoglutarate <=> 3-(Imidazol-4-yl)-2-oxopropyl phosphate + L-Glutamate (R03243, EC 2.6.1.9). Catalysed by histidinol-phosphate aminotransferase: AUC31_08770.
Step 8: L-Histidinol phosphate => L-Histidinol. L-Histidinol phosphate + H2O <=> L-Histidinol + Orthophosphate (R03013, EC 3.1.3.15). Catalysed by histidinol-phosphatase (PHP family): AUC31_03620.
Step 9: L-Histidinol => L-Histidinal. L-Histidinol + NAD+ <=> L-Histidinal + NADH + H+ (R03012, EC 1.1.1.23). Catalysed by histidinol dehydrogenase: AUC31_04550.
Step 10: L-Histidinal => L-Histidine. L-Histidinal + H2O + NAD+ <=> L-Histidine + NADH + H+ (R01163, EC 1.1.1.23). Catalysed by histidinol dehydrogenase: AUC31_04550.

[Shikimate pathway, phosphoenolpyruvate + erythrose-4P => chorismate (module M00022, complete in this genome)]
Step 1: Phosphoenolpyruvate + D-Erythrose 4-phosphate => 2-Dehydro-3-deoxy-D-arabino-heptonate 7-phosphate. Phosphoenolpyruvate + D-Erythrose 4-phosphate + H2O <=> 2-Dehydro-3-deoxy-D-arabino-heptonate 7-phosphate + Orthophosphate (R01826, EC 2.5.1.54). Catalysed by 3-deoxy-7-phosphoheptulonate synthase / chorismate mutase: AUC31_03685.
Step 2: 2-Dehydro-3-deoxy-D-arabino-heptonate 7-phosphate => 3-Dehydroquinate. 2-Dehydro-3-deoxy-D-arabino-heptonate 7-phosphate <=> 3-Dehydroquinate + Orthophosphate (R03083, EC 4.2.3.4). Catalysed by 3-dehydroquinate synthase: AUC31_00690.
Step 3: 3-Dehydroquinate => 3-Dehydroshikimate. 3-Dehydroquinate <=> 3-Dehydroshikimate + H2O (R03084, EC 4.2.1.10). Catalysed by 3-dehydroquinate dehydratase II: AUC31_02385.
Step 4: 3-Dehydroshikimate => Shikimate. Shikimate + NADP+ <=> 3-Dehydroshikimate + NADPH + H+ (R02413, EC 1.1.1.25). Catalysed by shikimate dehydrogenase: AUC31_02775.
Step 5: Shikimate => Shikimate 3-phosphate. ATP + Shikimate <=> ADP + Shikimate 3-phosphate (R02412, EC 2.7.1.71). Catalysed by shikimate kinase: AUC31_02415, AUC31_08610.
Step 6: Shikimate 3-phosphate => 5-O-(1-Carboxyvinyl)-3-phosphoshikimate. Phosphoenolpyruvate + Shikimate 3-phosphate <=> Orthophosphate + 5-O-(1-Carboxyvinyl)-3-phosphoshikimate (R03460, EC 2.5.1.19). Catalysed by 3-phosphoshikimate 1-carboxyvinyltransferase: AUC31_00705.
Step 7: 5-O-(1-Carboxyvinyl)-3-phosphoshikimate => Chorismate. 5-O-(1-Carboxyvinyl)-3-phosphoshikimate <=> Chorismate + Orthophosphate (R01714, EC 4.2.3.5). Catalysed by chorismate synthase: AUC31_00685.

[Glycolysis, core module involving three-carbon compounds (module M00002, complete in this genome)]
Step 1: Glycerone phosphate <=> D-Glyceraldehyde 3-phosphate. D-Glyceraldehyde 3-phosphate <=> Glycerone phosphate (R01015, EC 5.3.1.1). Catalysed by triosephosphate isomerase (TIM): tpiA (AUC31_04445).
Step 2: D-Glyceraldehyde 3-phosphate <=> 3-Phospho-D-glyceroyl phosphate. D-Glyceraldehyde 3-phosphate + Orthophosphate + NAD+ <=> 3-Phospho-D-glyceroyl phosphate + NADH + H+ (R01061, EC 1.2.1.12, 1.2.1.59). Catalysed by glyceraldehyde 3-phosphate dehydrogenase (phosphorylating): AUC31_04455; glyceraldehyde-3-phosphate dehydrogenase (NAD(P)+) (phosphorylating): AUC31_03410. Alternatively: D-Glyceraldehyde 3-phosphate + Orthophosphate + NADP+ <=> 3-Phospho-D-glyceroyl phosphate + NADPH + H+ (R01063, EC 1.2.1.59). Catalysed by glyceraldehyde-3-phosphate dehydrogenase (NAD(P)+) (phosphorylating): AUC31_03410.
Step 3: 3-Phospho-D-glyceroyl phosphate <=> 3-Phospho-D-glycerate. ATP + 3-Phospho-D-glycerate <=> ADP + 3-Phospho-D-glyceroyl phosphate (R01512, EC 2.7.2.3). Catalysed by phosphoglycerate kinase: pgk (AUC31_04450).
Step 4: 3-Phospho-D-glycerate <=> 2-Phospho-D-glycerate. 2-Phospho-D-glycerate <=> 3-Phospho-D-glycerate (R01518, EC 5.4.2.11, 5.4.2.12). Catalysed by 2,3-bisphosphoglycerate-dependent phosphoglycerate mutase: AUC31_15910; 2,3-bisphosphoglycerate-independent phosphoglycerate mutase: AUC31_04440.
Step 5: 2-Phospho-D-glycerate <=> Phosphoenolpyruvate. 2-Phospho-D-glycerate <=> Phosphoenolpyruvate + H2O (R00658, EC 4.2.1.11). Catalysed by enolase 1/2/3: eno (AUC31_04435).
Step 6: Phosphoenolpyruvate => Pyruvate. ATP + Pyruvate <=> ADP + Phosphoenolpyruvate (R00200, EC 2.7.1.40). Catalysed by pyruvate kinase: AUC31_03480.

[Cysteine biosynthesis, methionine => cysteine (module M00609, complete in this genome)]
Step 1: L-Methionine => S-Adenosyl-L-methionine. Orthophosphate + Diphosphate + S-Adenosyl-L-methionine <=> ATP + L-Methionine + H2O (R00177, EC 2.5.1.6). Catalysed by S-adenosylmethionine synthetase: AUC31_03855.
Step 2: S-Adenosyl-L-methionine <=> S-Adenosyl-L-homocysteine (R10404, EC 2.1.1.-). Catalysed by putative AdoMet-dependent methyltransferase: AUC31_13715.
Step 3: S-Adenosyl-L-homocysteine => S-Ribosyl-L-homocysteine. S-Adenosyl-L-homocysteine + H2O <=> S-Ribosyl-L-homocysteine + Adenine (R00194, EC 3.2.2.9). Catalysed by adenosylhomocysteine nucleosidase: AUC31_02800.
Step 4: S-Ribosyl-L-homocysteine => L-Homocysteine. S-Ribosyl-L-homocysteine <=> (S)-4,5-Dihydroxypentane-2,3-dione + L-Homocysteine (R01291, EC 4.4.1.21). Catalysed by S-ribosylhomocysteine lyase: AUC31_13720.
Step 5: L-Homocysteine => L-Cystathionine. O-Acetyl-L-serine + L-Homocysteine <=> L-Cystathionine + Acetate (R10305, EC 2.5.1.134). Catalysed by cystathionine beta-synthase (O-acetyl-L-serine): AUC31_13725.
Step 6: L-Cystathionine => L-Cysteine. L-Cystathionine + H2O <=> L-Cysteine + Ammonia + 2-Oxobutanoate (R01001, EC 4.4.1.1). Catalysed by cystathionine gamma-lyase / homocysteine desulfhydrase: AUC31_13730.

[Pentose phosphate pathway, non-oxidative phase, fructose-6P => ribose-5P (module M00007, complete in this genome)]
Step 1: D-Fructose 6-phosphate + D-Glyceraldehyde 3-phosphate <=> D-Erythrose 4-phosphate + D-Xylulose 5-phosphate (R01067, EC 2.2.1.1). Catalysed by transketolase: AUC31_00420.
Step 2: D-Erythrose 4-phosphate + D-Fructose 6-phosphate <=> Sedoheptulose 7-phosphate + D-Glyceraldehyde 3-phosphate. Sedoheptulose 7-phosphate + D-Glyceraldehyde 3-phosphate <=> D-Erythrose 4-phosphate + D-Fructose 6-phosphate (R08575, EC 2.2.1.2). Catalysed by transaldolase: AUC31_14035.
Step 3: Sedoheptulose 7-phosphate + D-Glyceraldehyde 3-phosphate <=> D-Ribose 5-phosphate + D-Xylulose 5-phosphate (R01641, EC 2.2.1.1). Catalysed by transketolase: AUC31_00420.
Step 4: D-Xylulose 5-phosphate <=> D-Ribulose 5-phosphate. D-Ribulose 5-phosphate <=> D-Xylulose 5-phosphate (R01529, EC 5.1.3.1). Catalysed by ribulose-phosphate 3-epimerase: AUC31_17195.
Step 5: D-Ribulose 5-phosphate <=> D-Ribose 5-phosphate. D-Ribose 5-phosphate <=> D-Ribulose 5-phosphate (R01056, EC 5.3.1.6). Catalysed by ribose 5-phosphate isomerase B: AUC31_14085.

[Formaldehyde assimilation, ribulose monophosphate pathway (module M00345, complete in this genome)]
Step 1: D-Ribulose 5-phosphate + Formaldehyde <=> D-arabino-Hex-3-ulose 6-phosphate (R05338, EC 4.1.2.43). Catalysed by 3-hexulose-6-phosphate synthase: AUC31_15190.
Step 2: D-arabino-Hex-3-ulose 6-phosphate <=> D-Fructose 6-phosphate (R05339, EC 5.3.1.27). Catalysed by 6-phospho-3-hexuloisomerase: AUC31_15195.
Step 3: D-Fructose 6-phosphate <=> D-Fructose 1,6-bisphosphate. ATP + D-Fructose 6-phosphate <=> ADP + D-Fructose 1,6-bisphosphate (R00756, EC 2.7.1.11). Catalysed by 6-phosphofructokinase 1: AUC31_03485.
Step 4: D-Fructose 1,6-bisphosphate <=> D-Glyceraldehyde 3-phosphate. D-Fructose 1,6-bisphosphate <=> Glycerone phosphate + D-Glyceraldehyde 3-phosphate (R01068, EC 4.1.2.13). Catalysed by fructose-bisphosphate aldolase, class I: AUC31_05885; fructose-bisphosphate aldolase, class II: AUC31_14030, AUC31_15295.

[Citrate cycle, first carbon oxidation, oxaloacetate => 2-oxoglutarate (module M00010, complete in this genome)]
Step 1: Oxaloacetate + Acetyl-CoA => Citrate. Citrate + CoA <=> Acetyl-CoA + H2O + Oxaloacetate (R00351, EC 2.3.3.1, 2.3.3.5). Catalysed by citrate synthase: AUC31_09410; 2-methylcitrate synthase: AUC31_01275, AUC31_03470.
Step 2: Citrate => Isocitrate. Citrate <=> cis-Aconitate + H2O (R01325, EC 4.2.1.3). Catalysed by aconitate hydratase A / 2-methylisocitrate dehydratase: AUC31_01540. Then: Isocitrate <=> cis-Aconitate + H2O (R01900, EC 4.2.1.3). Catalysed by aconitate hydratase A / 2-methylisocitrate dehydratase: AUC31_01540. Alternatively: Citrate <=> Isocitrate (R01324, EC 4.2.1.3). Catalysed by aconitate hydratase A / 2-methylisocitrate dehydratase: AUC31_01540.
Step 3: Isocitrate => 2-Oxoglutarate. Isocitrate + NADP+ <=> Oxalosuccinate + NADPH + H+ (R01899, EC 1.1.1.42). Catalysed by isocitrate dehydrogenase: AUC31_03465. Then: Oxalosuccinate <=> 2-Oxoglutarate + CO2 (R00268, EC 1.1.1.42). Catalysed by isocitrate dehydrogenase: AUC31_03465. Alternatively: Isocitrate + NADP+ <=> 2-Oxoglutarate + CO2 + NADPH + H+ (R00267, EC 1.1.1.42). Catalysed by isocitrate dehydrogenase: AUC31_03465.

[Proline biosynthesis, glutamate => proline (module M00015, complete in this genome)]
Step 1: L-Glutamate => L-Glutamyl 5-phosphate. ATP + L-Glutamate <=> ADP + L-Glutamyl 5-phosphate (R00239, EC 2.7.2.11). Catalysed by glutamate 5-kinase: AUC31_10835.
Step 2: L-Glutamyl 5-phosphate => L-Glutamate 5-semialdehyde. L-Glutamate 5-semialdehyde + Orthophosphate + NADP+ <=> L-Glutamyl 5-phosphate + NADPH + H+ (R03313, EC 1.2.1.41). Catalysed by glutamate-5-semialdehyde dehydrogenase: proA (AUC31_10840).
Step 3: L-Glutamate 5-semialdehyde => (S)-1-Pyrroline-5-carboxylate. L-Glutamate 5-semialdehyde <=> (S)-1-Pyrroline-5-carboxylate + H2O (R03314). Non-enzymatic.
Step 4: (S)-1-Pyrroline-5-carboxylate => L-Proline. L-Proline + NADP+ <=> (S)-1-Pyrroline-5-carboxylate + NADPH + H+ (R01251, EC 1.5.1.2). Catalysed by pyrroline-5-carboxylate reductase: AUC31_01625.

[Arginine biosynthesis, ornithine => arginine (module M00844, complete in this genome)]
Step 1: Carbamoyl phosphate + L-Ornithine => L-Citrulline. Carbamoyl phosphate + L-Ornithine <=> Orthophosphate + L-Citrulline (R01398, EC 2.1.3.3). Catalysed by ornithine carbamoyltransferase: AUC31_10015.
Step 2: L-Citrulline + L-Aspartate => N-(L-Arginino)succinate. ATP + L-Citrulline + L-Aspartate <=> AMP + Diphosphate + N-(L-Arginino)succinate (R01954, EC 6.3.4.5). Catalysed by argininosuccinate synthase: AUC31_01610.
Step 3: N-(L-Arginino)succinate => L-Arginine + Fumarate. N-(L-Arginino)succinate <=> Fumarate + L-Arginine (R01086, EC 4.3.2.1). Catalysed by argininosuccinate lyase: AUC31_01605.

[Cysteine biosynthesis, serine => cysteine (module M00021, complete in this genome)]
Step 1: L-Serine => O-Acetyl-L-serine. L-Serine + Acetyl-CoA <=> O-Acetyl-L-serine + CoA (R00586, EC 2.3.1.30). Catalysed by serine O-acetyltransferase: AUC31_09790.
Step 2: O-Acetyl-L-serine + Hydrogen sulfide => L-Cysteine. O-Acetyl-L-serine + Hydrogen sulfide <=> L-Cysteine + Acetate (R00897, EC 2.5.1.47). Catalysed by cysteine synthase: AUC31_05700, AUC31_09950.

[Tryptophan biosynthesis, chorismate => tryptophan (module M00023, partly present)]
Step 1: Chorismate => Anthranilate. Chorismate + Ammonia <=> Anthranilate + Pyruvate + H2O (R00985, EC 4.1.3.27). Catalysed by anthranilate synthase component I: AUC31_08805; anthranilate synthase component II: AUC31_08800. Alternatively: Chorismate + L-Glutamine <=> Anthranilate + Pyruvate + L-Glutamate (R00986, EC 4.1.3.27). Catalysed by anthranilate synthase component I: AUC31_08805; anthranilate synthase component II: AUC31_08800.
Step 2: Anthranilate => N-(5-Phospho-D-ribosyl)anthranilate. N-(5-Phospho-D-ribosyl)anthranilate + Diphosphate <=> Anthranilate + 5-Phospho-alpha-D-ribose 1-diphosphate (R01073, EC 2.4.2.18). Catalysed by anthranilate phosphoribosyltransferase: AUC31_07825.
Step 3: N-(5-Phospho-D-ribosyl)anthranilate => 1-(2-Carboxyphenylamino)-1-deoxy-D-ribulose 5-phosphate. Reaction R03509. No gene is listed for this step.
Step 4: 1-(2-Carboxyphenylamino)-1-deoxy-D-ribulose 5-phosphate => Indoleglycerol phosphate. 1-(2-Carboxyphenylamino)-1-deoxy-D-ribulose 5-phosphate <=> Indoleglycerol phosphate + CO2 + H2O (R03508, EC 4.1.1.48). Catalysed by indole-3-glycerol phosphate synthase: AUC31_07820.
Step 5: Indoleglycerol phosphate => L-Tryptophan. L-Serine + Indoleglycerol phosphate <=> L-Tryptophan + D-Glyceraldehyde 3-phosphate + H2O (R02722, EC 4.2.1.20). Catalysed by tryptophan synthase alpha chain: AUC31_07810; tryptophan synthase beta chain: AUC31_07815.

[Phenylalanine biosynthesis, chorismate => phenylpyruvate => phenylalanine (module M00024, partly present)]
Step 1: Chorismate <=> Prephenate (R01715, EC 5.4.99.5). Catalysed by chorismate mutase: AUC31_00695; chorismate mutase: AUC31_02975; 3-deoxy-7-phosphoheptulonate synthase / chorismate mutase: AUC31_03685.
Step 2: Prephenate => Phenylpyruvate. Prephenate <=> Phenylpyruvate + H2O + CO2 (R01373, EC 4.2.1.51). Catalysed by prephenate dehydratase: AUC31_02970.
Step 3: Phenylpyruvate => L-Phenylalanine. L-Phenylalanine + 2-Oxoglutarate <=> Phenylpyruvate + L-Glutamate (R00694, EC 2.6.1.1, 2.6.1.9). Catalysed by aspartate aminotransferase: AUC31_00805; histidinol-phosphate aminotransferase: AUC31_08770.

[Tyrosine biosynthesis, chorismate => HPP => tyrosine (module M00025, partly present)]
Step 1: Chorismate => Prephenate. Reaction R01715 (AUC31_00695, AUC31_02975, AUC31_03685), as in step 1 of module M00024.
Step 2: Prephenate => 3-(4-Hydroxyphenyl)pyruvate. Prephenate + NAD+ <=> 3-(4-Hydroxyphenyl)pyruvate + CO2 + NADH + H+ (R01728, EC 1.3.1.12). Catalysed by prephenate dehydrogenase: AUC31_00700.
Step 3: 3-(4-Hydroxyphenyl)pyruvate => L-Tyrosine. L-Tyrosine + 2-Oxoglutarate <=> 3-(4-Hydroxyphenyl)pyruvate + L-Glutamate (R00734, EC 2.6.1.1, 2.6.1.9). Catalysed by aspartate aminotransferase: AUC31_00805; histidinol-phosphate aminotransferase: AUC31_08770.

[Isoleucine biosynthesis, pyruvate => 2-oxobutanoate (module M00535, partly present)]
Step 1: Pyruvate => (R)-2-Methylmalate. Reaction R07399. No gene is listed for this step.
Step 2: (R)-2-Methylmalate => 2-Methylmaleate. (R)-2-Methylmalate <=> 2-Methylmaleate + H2O (R03896, EC 4.2.1.35). Catalysed by 3-isopropylmalate/(R)-2-methylmalate dehydratase large subunit: AUC31_09660, AUC31_11130; 3-isopropylmalate/(R)-2-methylmalate dehydratase small subunit: AUC31_09655, AUC31_11135.
Step 3: 2-Methylmaleate => D-erythro-3-Methylmalate. 2-Methylmaleate + H2O <=> D-erythro-3-Methylmalate (R03898, EC 4.2.1.35). Catalysed by 3-isopropylmalate/(R)-2-methylmalate dehydratase large subunit: AUC31_09660, AUC31_11130; 3-isopropylmalate/(R)-2-methylmalate dehydratase small subunit: AUC31_09655, AUC31_11135.
Step 4: D-erythro-3-Methylmalate => 2-Oxobutanoate. 2-Oxobutanoate + CO2 + NADH + H+ <=> D-erythro-3-Methylmalate + NAD+ (R00994, EC 1.1.1.85). Catalysed by 3-isopropylmalate dehydrogenase: AUC31_09665.

[Serine biosynthesis, glycerate-3P => serine (module M00020, partly present)]
Step 1: 3-Phospho-D-glycerate <=> 3-Phosphonooxypyruvate. 3-Phospho-D-glycerate + NAD+ <=> 3-Phosphonooxypyruvate + NADH + H+ (R01513, EC 1.1.1.95). Catalysed by D-3-phosphoglycerate dehydrogenase / 2-oxoglutarate reductase: AUC31_13120.
Step 2: 3-Phosphonooxypyruvate <=> O-Phospho-L-serine. Reaction R04173. No gene is listed for this step.
Step 3: O-Phospho-L-serine => L-Serine. O-Phospho-L-serine + H2O <=> L-Serine + Orthophosphate (R00582, EC 3.1.3.3). Catalysed by phosphoserine phosphatase: AUC31_13125.

[Further reactions]
- N-Succinyl-LL-2,6-diaminoheptanedioate => LL-2,6-Diaminoheptanedioate. N-Succinyl-LL-2,6-diaminoheptanedioate + H2O <=> Succinate + LL-2,6-Diaminoheptanedioate (R02734, EC 3.5.1.18). Catalysed by succinyl-diaminopimelate desuccinylase: AUC31_03775, AUC31_05280.
- L-Threonine => 2-Oxobutanoate. L-Threonine <=> 2-Oxobutanoate + Ammonia (R00996, EC 4.3.1.19). Catalysed by threonine dehydratase: AUC31_05875, AUC31_08460.
- L-Arginine => L-Ornithine + Urea. L-Arginine + H2O <=> L-Ornithine + Urea (R00551, EC 3.5.3.1). Catalysed by arginase: AUC31_09395.
- O-Phospho-L-homoserine => L-Threonine. O-Phospho-L-homoserine + H2O <=> L-Threonine + Orthophosphate (R01466, EC 4.2.3.1). Catalysed by threonine synthase: AUC31_16045.
- L-Arogenate => L-Phenylalanine. L-Arogenate <=> L-Phenylalanine + H2O + CO2 (R00691, EC 4.2.1.51). Catalysed by prephenate dehydratase: AUC31_02970.
- D-Ribose 5-phosphate => 5-Phospho-alpha-D-ribose 1-diphosphate. ATP + D-Ribose 5-phosphate <=> AMP + 5-Phospho-alpha-D-ribose 1-diphosphate (R01049, EC 2.7.6.1). Catalysed by ribose-phosphate pyrophosphokinase: AUC31_10050, AUC31_14510.
- Pyruvate => Oxaloacetate. ATP + Pyruvate + HCO3- <=> ADP + Orthophosphate + Oxaloacetate (R00344, EC 6.4.1.1). Catalysed by pyruvate carboxylase: AUC31_16825.
- 3-Methyl-2-oxobutanoic acid => alpha-Isopropylmalate. alpha-Isopropylmalate + CoA <=> Acetyl-CoA + 3-Methyl-2-oxobutanoic acid + H2O (R01213, EC 2.3.3.13). Catalysed by 2-isopropylmalate synthase: AUC31_09670.
- alpha-Isopropylmalate => (2R,3S)-3-Isopropylmalate. (2R,3S)-3-Isopropylmalate <=> alpha-Isopropylmalate (R10170, EC 4.2.1.33). Catalysed by 3-isopropylmalate/(R)-2-methylmalate dehydratase large subunit: AUC31_09660, AUC31_11130; 3-isopropylmalate/(R)-2-methylmalate dehydratase small subunit: AUC31_09655, AUC31_11135.
- (2R,3S)-3-Isopropylmalate => 4-Methyl-2-oxopentanoate. (2R,3S)-3-Isopropylmalate + NAD+ <=> 4-Methyl-2-oxopentanoate + CO2 + NADH + H+ (R10052, EC 1.1.1.85). Catalysed by 3-isopropylmalate dehydrogenase: AUC31_09665.
- L-Aspartate <=> Oxaloacetate. L-Aspartate + 2-Oxoglutarate <=> Oxaloacetate + L-Glutamate (R00355, EC 2.6.1.1). Catalysed by aspartate aminotransferase: AUC31_00805.
- L-Glutamate => L-Glutamine. ATP + L-Glutamate + Ammonia <=> ADP + Orthophosphate + L-Glutamine (R00253, EC 6.3.1.2). Catalysed by glutamine synthetase: AUC31_00385.
- L-Glutamine => L-Glutamate. 2 L-Glutamate + NADP+ <=> L-Glutamine + 2-Oxoglutarate + NADPH + H+ (R00114, EC 1.4.1.13). Catalysed by glutamate synthase (NADPH) large chain: AUC31_12670; glutamate synthase (NADPH) small chain: AUC31_12675.
- Glycine <=> L-Serine. 5,10-Methylenetetrahydrofolate + Glycine + H2O <=> Tetrahydrofolate + L-Serine (R00945, EC 2.1.2.1). Catalysed by glycine hydroxymethyltransferase: AUC31_14095.
- L-Serine => Pyruvate. L-Serine <=> Pyruvate + Ammonia (R00220, EC 4.3.1.17, 4.3.1.19). Catalysed by L-serine dehydratase: AUC31_17220, AUC31_17225; threonine dehydratase: AUC31_05875, AUC31_08460.
- (S)-1-Pyrroline-5-carboxylate => L-Proline. L-Proline + NAD+ <=> (S)-1-Pyrroline-5-carboxylate + NADH + H+ (R01248, EC 1.5.1.2). Catalysed by pyrroline-5-carboxylate reductase: AUC31_01625.
- O-Phospho-L-serine => L-Cysteine. O-Phospho-L-serine + Hydrogen sulfide <=> L-Cysteine + Orthophosphate (R07274, EC 2.5.1.47). Catalysed by cysteine synthase: AUC31_05700, AUC31_09950.
- L-Histidinol => L-Histidine. L-Histidinol + 2 NAD+ + H2O <=> L-Histidine + 2 NADH + 2 H+ (R01158, EC 1.1.1.23). Catalysed by histidinol dehydrogenase: AUC31_04550.
- L-Leucine <=> 4-Methyl-2-oxopentanoate. L-Leucine + 2-Oxoglutarate <=> 4-Methyl-2-oxopentanoate + L-Glutamate (R01090, EC 2.6.1.42). Catalysed by branched-chain amino acid aminotransferase: AUC31_09690, AUC31_10805.

[Modules complete in this genome]
- Valine/isoleucine biosynthesis, pyruvate => valine / 2-oxobutanoate => isoleucine (M00019)
- Cysteine biosynthesis, serine => cysteine (M00021)
- Shikimate pathway, phosphoenolpyruvate + erythrose-4P => chorismate (M00022)
- Histidine biosynthesis, PRPP => histidine (M00026)
- Formaldehyde assimilation, ribulose monophosphate pathway (M00345)
- Citrate cycle, first carbon oxidation, oxaloacetate => 2-oxoglutarate (M00010)
- Glycolysis, core module involving three-carbon compounds (M00002)
- PRPP biosynthesis, ribose-5P => PRPP (M00005)
- Lysine biosynthesis, acetyl-DAP pathway, aspartate => lysine (M00525)
- Pentose phosphate pathway, non-oxidative phase, fructose-6P => ribose-5P (M00007)
- Proline biosynthesis, glutamate => proline (M00015)
- Methionine biosynthesis, aspartate => homoserine => methionine (M00017)
- Threonine biosynthesis, aspartate => homoserine => threonine (M00018)
- Isoleucine biosynthesis, threonine => 2-oxobutanoate => isoleucine (M00570)
- Leucine biosynthesis, 2-oxoisovalerate => 2-oxoisocaproate (M00432)
- Cysteine biosynthesis, methionine => cysteine (M00609)
- Arginine biosynthesis, ornithine => arginine (M00844)
